Folate biosynthesis in an organism or community that the file does not name
Subsystem of Model Exported from COBRA Toolbox (LucianaMartins26/DielModels), a genome-scale metabolic model of an organism or community that the file does not name. It holds 17 reactions and 18 genes.
The model file names no subsystems; reactions are grouped by the subsystem or pathway that their identifiers have in BiGG, VMH, KEGG or MetaCyc, so a group may be only a fragment of its pathway.

1. GTP 7,8-8,9-dihydrolase
   H2O + GTP ⇌ Formamidopyrimidine nucleoside triphosphate  (cytosol)
   Genes: 102591811

2. Formamidopyrimidine nucleoside triphosphate 7,8-8,9-dihydrolase
   H2O + Formamidopyrimidine nucleoside triphosphate ⇌ Formate + 2,5_Diaminopyrimidine nucleoside triphosphate  (cytosol)
   Genes: 102591811

3. GTP 7,8-8,9-dihydrolase
   2,5_Diaminopyrimidine nucleoside triphosphate ⇌ 2,5_Diamino_6_(5'_triphosphoryl_3',4'_trihydroxy_2'_oxopentyl)_amino_4_oxopyrimidine  (cytosol)
   Genes: 102591811

4. 2-Amino-4-hydroxy-6-(erythro-1,2,3-trihydroxypropyl)
   H2O + 2_Amino_4_hydroxy_6_(erythro_1,2,3_trihydroxypropyl)dihydropteridine triphosphate ⇌ 2,5_Diamino_6_(5'_triphosphoryl_3',4'_trihydroxy_2'_oxopentyl)_amino_4_oxopyrimidine  (cytosol)
   Genes: 102591811

5. GTP 8,9-lyase (cyclic pyranopterin monophosphate-forming)
   H2O + GTP ⇌ Diphosphate + Precursor Z  (cytosol)
   Genes: 102595047 and 102601362

6. R09395
   2 Sulfur donor + Precursor Z ⇌ Molybdopterin  (cytosol)
   Genes: 102591732 and 102605332

7. rxn06628
   THF_polyglutamate + n H2O ⇌ Tetrahydrofolate + n L_Glutamate  (cytosol)
   Genes: 102584938 and 102585261 and 102581354

8. Tetrahydrofolate:L-glutamate gamma-ligase (ADP-forming)
   L_Glutamate + ATP + Tetrahydrofolate ⇌ ADP + Orthophosphate + Tetrahydrofolyl_[Glu](2)  (cytosol)
   Genes: 102593380 and 102599413

9. 2-Amino-4-hydroxy-6-(erythro-1,2,3-trihydroxypropyl)
   3 H2O + 7,8_Dihydroneopterin 3'_triphosphate ⇌ 3 Orthophosphate + 2_Amino_4_hydroxy_6_(D_erythro_1,2,3_trihydroxypropyl)_7,8_dihydropteridine  (cytosol)
   Genes: 102582148

10. 2-Amino-4-hydroxy-6-(D-erythro-1,2,3-trihydroxypropyl)-7,8-
   2_Amino_4_hydroxy_6_(D_erythro_1,2,3_trihydroxypropyl)_7,8_dihydropteridine ⇌ 2_Amino_4_hydroxy_6_hydroxymethyl_7,8_dihydropteridine + Glycolaldehyde  (cytosol)
   Genes: 102604418 and 102601865

11. 2-Amino-4-hydroxy-6-hydroxymethyl-7,8-dihydropteridine:4-
   4_Aminobenzoate + 2_Amino_4_hydroxy_6_hydroxymethyl_7,8_dihydropteridine ⇌ H2O + Dihydropteroate  (cytosol)
   Genes: 102589661

12. 7,8-dihydropteroate:L-glutamate ligase (ADP-forming)
   L_Glutamate + ATP + Dihydropteroate ⇌ ADP + Orthophosphate + Dihydrofolate  (cytosol)
   Genes: (102593380 and 102599413) or 102603442

13. 2-Amino-4-hydroxy-6-hydroxymethyl-7,8-dihydropteridine-
   4_Aminobenzoate + 2_Amino_7,8_dihydro_4_hydroxy_6_(diphosphooxymethyl)pteridine ⇌ Diphosphate + Dihydropteroate  (cytosol)
   Genes: 102589661

14. ATP:2-amino-4-hydroxy-6-hydroxymethyl-7,8-dihydropteridine
   ATP + 2_Amino_4_hydroxy_6_hydroxymethyl_7,8_dihydropteridine ⇌ AMP + 2_Amino_7,8_dihydro_4_hydroxy_6_(diphosphooxymethyl)pteridine  (cytosol)
   Genes: 102589661

15. chorismate:L-glutamine aminotransferase
   L_Glutamine + Chorismate → L_Glutamate + 4_Amino_4_deoxychorismate  (cytosol)
   Genes: 102586660

16. 4-amino-4-deoxychorismate pyruvate-lyase
   4_Amino_4_deoxychorismate → Pyruvate + 4_Aminobenzoate  (cytosol)
   Genes: 102587211 and 102598500

17. Tetrahydrofolyl-[Glu](n):L-glutamate gamma-ligase (ADP-forming)
   L_Glutamate + ATP + THF_polyglutamate(n) ⇌ ADP + Orthophosphate + THF_polyglutamate(n+1)  (cytosol)
   Genes: 102593380 and 102599413

Genes: 102591811, 102593380, 102599413, 102603442, 102589661, 102604418, 102601865, 102595047, 102601362, 102591732, 102605332, 102584938, 102585261, 102581354, 102582148, 102587211, 102598500, 102586660